1260.177 (emmamglass/Bacterial_Pathogens_GENRE_Database): Primary bile acid biosynthesis
Organism: Finegoldia magna
4 reactions and 1 gene.
The model file names no subsystems; reactions are grouped by the subsystem or pathway that their identifiers have in BiGG, VMH, KEGG or MetaCyc, so a group may be only a fragment of its pathway.
Identifiers like cbb:CLD_2374 are KEGG genes, often of other species, which seem to stand in for this genome's matching genes.

1. Glycochenodeoxycholate amidohydrolase (rxn02795_c), EC 3.5.1.24
   Glycochenodeoxycholate + H2O <-> Chenodiol + Glycine  (cytosol)
   Genes: cbb:CLD_2374

2. Glycocholate amidohydrolase (rxn04068_c), EC 3.5.1.24
   Glycocholate + H2O <-> Cholate + Glycine  (cytosol)
   Genes: cbb:CLD_2374

3. Taurocholate amidohydrolase (rxn02015_c), EC 3.5.1.24
   Taurocholate + H2O <-> Taurine + Cholate  (cytosol)
   Genes: cbb:CLD_2374

4. chenodeoxycholoyltaurine amidohydrolase (rxn02796_c), EC 3.5.1.24, 3.5.1.74
   Taurochenodeoxycholate + H2O <-> Taurine + Chenodiol  (cytosol)
   Genes: cbb:CLD_2374